One subsystem of 2702.180 (emmamglass/Gardnerella_Pangenome), a genome-scale metabolic model of Gardnerella vaginalis: 3 reactions and 1 gene.
The model file names no subsystems; reactions are grouped by the subsystem or pathway that their identifiers have in BiGG, VMH, KEGG or MetaCyc, so a group may be only a fragment of its pathway.
The model names genes by KEGG entries, such as gvg:HMPREF0421_20796. These are probably homologs, not this organism's own genes.

1. 1D-myo-Inositol 1-phosphate phosphohydrolase, EC 3.1.3.25
   Inositol 1-phosphate + H2O => L-Inositol + Phosphate  (cytosol)
   Genes: gvg:HMPREF0421_20796

2. CDPdiacylglycerol:myo-inositol 3-phosphatidyltransferase, EC 2.7.8.11
   L-Inositol + CDP-diacylglycerol <=> 1-Phosphatidyl-myo-inositol + CMP + H+  (cytosol)

3. 1D-myo-Inositol 4-phosphate phosphohydrolase, EC 3.1.3.25
   Inositol 4-phosphate + H2O => Phosphate + L-Inositol  (cytosol)
   Genes: gvg:HMPREF0421_20796

Subsystem: Inositol phosphate metabolism